Fructose and mannose metabolism in Campylobacter coli LMG 9854
Subsystem of AGORA2 Campylobacter coli LMG 9854, a genome-scale metabolic model of Campylobacter coli LMG 9854, version 2.01. It holds 9 reactions and 9 genes.

1. D-Fructose 1-Phosphate D-Glyceraldehyde-3-Phosphate-Lyase, EC 4.1.2.13
   D-Fructose 1-phosphate <=> Dihydroxyacetone phosphate + D-Glyceraldehyde  (cytosol)
   Genes: CCO75_RS04550
   Rhea 30854; KEGG R02568; MetaNetX MNXR99460

2. L-fuculose 1-phosphate aldolase, EC 4.1.2.17
   L-Fuculose 1-phosphate <=> Dihydroxyacetone phosphate + (S)-lactaldehyde  (cytosol)
   MetaNetX MNXR82812

3. L-fucose isomerase, EC 5.3.1.25
   L-fucose <=> L-fuculose  (cytosol)
   MetaNetX MNXR2192

4. L-fuculokinase, EC 2.7.1.51
   ATP + L-fuculose => ADP + L-Fuculose 1-phosphate + H+  (cytosol)
   MetaNetX MNXR2193

5. GDP-D-Mannose Dehydratase, EC 4.2.1.47
   GDP-alpha-D-mannose(2-) => GDP-4-dehydro-6-deoxy-alpha-D-mannose(2-) + H2O  (cytosol)
   Genes: CCO75_RS03915 or WP_002822388.1
   Rhea 23823; KEGG R00888; MetaNetX MNXR100377

6. GDP-L-Fucose Synthase, EC 1.1.1.271
   GDP-4-dehydro-6-deoxy-alpha-D-mannose(2-) + H+ + NADPH => GDP-L-fucose(2-) + NADP+  (cytosol)
   Genes: CCO75_RS03905
   Rhea 18888; KEGG R05692; MetaNetX MNXR100108

7. Phosphomannomutase, EC 5.4.2.8
   D-Mannose 1-phosphate <=> D-Mannose 6-phosphate  (cytosol)
   Genes: CCO75_RS04930
   Rhea 11143; KEGG R01818; MetaNetX MNXR101729

8. salicylaldehyde:NAD+ oxidoreductase
   H2O + NAD+ + Salicylaldehyde <=> 2 H+ + NADH + Salicylic acid, o-Hydroxybenzoic acid  (cytosol)
   Genes: WP_002804984.1 or CCO75_RS02875

9. xylose isomerase, EC 5.3.1.5
   D-glucose <=> D-Fructose  (cytosol)
   Genes: WP_002784137.1 or CCO75_RS06630
   MetaNetX MNXR93649